Pantothenate and CoA biosynthesis in Treponema pallidum
Subsystem of 160.25 (emmamglass/PATHGENN), a genome-scale metabolic model of Treponema pallidum. It holds 9 reactions and 5 genes.
The model file names no subsystems; reactions are grouped by the subsystem or pathway that their identifiers have in BiGG, VMH, KEGG or MetaCyc, so a group may be only a fragment of its pathway.
Identifiers like sdz:Asd1617_00381 are KEGG genes, often of other species, which seem to stand in for this genome's matching genes.

1. (R)-Pantoate:NADP+ 2-oxidoreductase (rxn37906_c), EC 1.1.1.169
   Pantoate + NADP ⇌ 2-Dehydropantoate + NADPH + H+  (cytosol)
   Genes: sdz:Asd1617_00381

2. CoA:apo-[acyl-carrier-protein] pantetheinephosphotransferase (rxn06023_c), EC 2.7.8.-, 2.7.8.7
   apo-ACP + CoA ⇌ Adenosine 3-5-bisphosphate + ACP  (cytosol)
   Genes: tpa:TP_0828

3. ATP:pantothenate 4'-phosphotransferase (rxn12510_c), EC 2.7.1.33
   PAN + ATP ⇌ 4-phosphopantothenate + ADP + H+  (cytosol)
   Genes: tpp:TPASS_0431

4. (R)-4'-Phosphopantothenate:L-Cysteine Ligase (rxn09177_c), EC 6.3.2.5
   4-phosphopantothenate + CTP + L-Cysteine → PPi + CMP + 2 H+ + (R)-4'-Phosphopantothenoyl-L-cysteine  (cytosol)

5. ATP:pantothenate 4'-phosphotransferase (rxn03047_c), EC 2.7.1.33
   N-Pantothenoylcysteine + ATP ⇌ (R)-4'-Phosphopantothenoyl-L-cysteine + ADP + H+  (cytosol)
   Genes: tpp:TPASS_0431

6. N-((R)-Pantothenoyl)-L-cysteine carboxy-lyase (rxn02129_c), EC 4.1.1.30
   N-Pantothenoylcysteine + H+ → CO2 + Pantetheine  (cytosol)

7. ATP:pantothenate 4'-phosphotransferase (rxn02128_c), EC 2.7.1.33, 2.7.1.34
   Pantetheine + ATP ⇌ Phosphopantetheine + ADP + H+  (cytosol)
   Genes: tpp:TPASS_0431

8. Pantetheine-Phosphate Adenylyltransferase (rxn32643_c), EC 2.7.7.3
   ATP + Phosphopantetheine → PPi + Dephospho-CoA  (cytosol)
   Genes: tpa:TP_0283

9. Dephospho-Coa Kinase (rxn33067_c), EC 2.7.1.24
   Dephospho-CoA + ATP → ADP + CoA + H+  (cytosol)
   Genes: tpa:TP_0296